# Lysine degradation - Wolbachia endosymbiont of Drosophila mauritiana
KEGG pathway wdm00310
Organism: Wolbachia endosymbiont of Drosophila mauritiana (Prokaryotes > Bacteria > Alphaproteobacteria > Wolbachia)
Genes are placed on KEGG's reference pathway by orthology. The organism may not use every step.
Class: Metabolism > Amino acid metabolism

## Reactions
* [Dihydrolipoyllysine-residue succinyltransferase] S-glutaryldihydrolipoyllysine => Glutaryl-CoA. Glutaryl-CoA + Enzyme N6-(dihydrolipoyl)lysine <=> CoA + [Dihydrolipoyllysine-residue succinyltransferase] S-glutaryldihydrolipoyllysine (R02571, EC 2.3.1.61). Catalysed by 2-oxoglutarate dehydrogenase E2 component (dihydrolipoamide succinyltransferase): odhB (EJB00_03365).
* Enzyme N6-(dihydrolipoyl)lysine => Enzyme N6-(lipoyl)lysine. Enzyme N6-(dihydrolipoyl)lysine + NAD+ <=> Enzyme N6-(lipoyl)lysine + NADH + H+ (R07618, EC 1.8.1.4). Catalysed by dihydrolipoyl dehydrogenase: lpdA (EJB00_03685), lpdA (EJB00_00655).
